One subsystem of 1262828.0 (lanl/friendlyNets), a genome-scale metabolic model of Clostridium sp. CAG:62: 3 reactions and 3 genes.
The model file names no subsystems; reactions are grouped by the subsystem or pathway that their identifiers have in BiGG, VMH, KEGG or MetaCyc, so a group may be only a fragment of its pathway.

- 3-Deoxy-D-manno-octulosonate8-phosphate + H2O => KDO + Phosphate in the cytosol. 3-Deoxy-D-manno-octulosonate-8-phosphate 8-phosphohydrolase (EC 3.1.3.45), encoded by CDD73778.1.
- CTP + KDO => CMP-KDO + PPi + H+ in the cytosol. CTP:3-deoxy-D-manno-octulosonate cytidylyltransferase (EC 2.7.7.38), encoded by CDD73775.1.
- UDP-N-acetylglucosamine + H+ + HMA => UDP-3-O-(beta-hydroxymyristoyl)-N-acetylglucosamine + ACP in the cytosol. (R)-3-Hydroxytetradecanoly-[acyl-carrier-protein]:UDP-N-acetyl-glucosamine 3-O-(3-hydroxytetradecanoyl)transferase (EC 2.3.1.129), encoded by CDD75448.1.

Genes: CDD73778.1, CDD73775.1, CDD75448.1

Subsystem: Lipopolysaccharide biosynthesis